Biosynthesis of ansamycins in Escherichia coli str. K-12 substr. MDS42
Subsystem of Path2Models BMID000000142390, a genome-scale metabolic model of Escherichia coli str. K-12 substr. MDS42. It holds 1 reaction and 2 genes.
The model assigns no subsystems; reactions are grouped by the KEGG pathway of their KEGG reaction, so a group may be only a fragment of its pathway. Arrows are two-way because the pipeline did not curate directions.

- sedoheptulose 7-phosphate(2-) + 1-deoxy-1-imino-D-erythrose 4-phosphate <-> 3-amino-3-deoxy-D-fructose 6-phosphate + D-ribose 5-phosphate in the intracellular. sedoheptulose-7-phosphate:D-glyceraldehyde-3-phosphate glycolaldehydetransferase (EC 2.2.1.-, 2.2.1.1), encoded by ECMDS42_2007 or ECMDS42_2434. KEGG R06590.